De Novo Triacylglycerol Biosynthesis TG(18:3(6Z,9Z,12Z)/20:4(8Z,11Z,14Z,17Z)/22:5(7Z,10Z,13Z,16Z,19Z)) (SMP0024686, PW025561)

Organism: Homo sapiens
Category: Metabolic

Reactions
1. NADH + Dihydroxyacetone phosphate + Hydrogen Ion => NAD + Glycerol 3-phosphate; enzyme: Glycerol-3-phosphate dehydrogenase [NAD(+)], cytoplasmic (GPD1)
2. gamma-Linolenoyl-CoA + Glycerol 3-phosphate => Coenzyme A + LPA(18:3(6Z,9Z,12Z)/0:0); enzyme: Glycerol-3-phosphate acyltransferase 1, mitochondrial (GPAM)
3. LPA(18:3(6Z,9Z,12Z)/0:0) + Eicosatetraenoyl-CoA => Coenzyme A + PA(18:3(6Z,9Z,12Z)/20:4(8Z,11Z,14Z,17Z)); enzyme: 1-acyl-sn-glycerol-3-phosphate acyltransferase alpha (AGPAT1)
4. Water + PA(18:3(6Z,9Z,12Z)/20:4(8Z,11Z,14Z,17Z)) => Phosphate + DG(18:3(6Z,9Z,12Z)/20:4(8Z,11Z,14Z,17Z)/0:0); enzyme: Phosphatidate phosphatase LPIN1 (LPIN1)
5. Clupanodonoyl-CoA + DG(18:3(6Z,9Z,12Z)/20:4(8Z,11Z,14Z,17Z)/0:0) => Coenzyme A + TG(18:3(6Z,9Z,12Z)/20:4(8Z,11Z,14Z,17Z)/22:5(7Z,10Z,13Z,16Z,19Z)); enzyme: Diacylglycerol O-acyltransferase 1 (DGAT1)

Linked pathways
Glycolysis via Dihydroxyacetone phosphate

Proteins
Glycerol-3-phosphate acyltransferase 1, mitochondrial (GPAM, Q9HCL2); Glycerol-3-phosphate dehydrogenase [NAD(+)], cytoplasmic (GPD1, P21695); 1-acyl-sn-glycerol-3-phosphate acyltransferase alpha (AGPAT1, Q99943); Diacylglycerol O-acyltransferase 1 (DGAT1, O75907); Phosphatidate phosphatase LPIN1 (LPIN1, Q14693)

Metabolites
Clupanodonoyl-CoA; Coenzyme A; DG(18:3(6Z,9Z,12Z)/20:4(8Z,11Z,14Z,17Z)/0:0); Dihydroxyacetone phosphate; Eicosatetraenoyl-CoA; Glycerol 3-phosphate; Hydrogen Ion; LPA(18:3(6Z,9Z,12Z)/0:0); NAD; NADH; PA(18:3(6Z,9Z,12Z)/20:4(8Z,11Z,14Z,17Z)); Phosphate; TG(18:3(6Z,9Z,12Z)/20:4(8Z,11Z,14Z,17Z)/22:5(7Z,10Z,13Z,16Z,19Z)); Water; gamma-Linolenoyl-CoA

Summary
A triglyceride (TG, triacylglycerol, TAG, or triacylglyceride) is an ester derived from glycerol and three fatty acids. Triglycerides are the main constituents of body fat in humans and other animals, as well as vegetable fat. They are also present in the blood to enable the bidirectional transference of adipose fat and blood glucose from the liver, and are a major component of human skin oils. (Wikipedia) De novo biosynthesis of triglycerides is also known as the phosphatidic acid pathway, and it is mainly associated with the liver and adipose tissue. All membrane-localized enzymes are coloured dark green in the image. First, dihydroxyacetone phosphate (or glycerone phosphate) from glycolysis is used by the cytosolic enzyme glycerol-3-phosphate dehydrogenase [NAD(+)] to synthesize sn-glycerol 3-phosphate. Second, the mitochondrial outer membrane enzyme glycerol-3-phosphate acyltransferase esterifies an acyl-group to the sn-1 position of sn-glycerol 3-phosphate to form 1-acyl-sn-glycerol 3-phosphate (lysophosphatidic acid or LPA). The next three steps are localized to the endoplasmic reticulum membrane. The enzyme 1-acyl-sn-glycerol-3-phosphate acyltransferase converts LPA into phosphatidic acid (1,2-diacyl-sn-glycerol 3-phosphate) by esterifying an acyl-group to the sn-2 position of the glycerol backbone. Next, magnesium-dependent phosphatidate phosphatase catalyzes the conversion of phosphatidic acid into diacylglycerol. Last, the enzyme diacylglycerol O-acyltransferase synthesizes triacylglycerol from diacylglycerol and a fatty acyl-CoA.

References
PMID 18238778, PMID 21873652, PMID 16214399, PMID 8944226, PMID 24549054, PMID 7772607, PMID 14702039, PMID 17974005